A KEGG organism pathway
Organism: Xanthomonas perforans (Prokaryotes > Bacteria > other Gammaproteobacteria > Xanthomonas) (part 2 of 2)
Genes are placed on KEGG's reference pathway by orthology. The organism may not use every step.

[Reaction sequence 14 (genes listed for only part of it)]
2) Malonyl-[acp] methyl ester => 3-Ketoglutaryl-[acp] methyl ester. Malonyl-[acp] methyl ester + Malonyl-[acyl-carrier protein] <=> 3-Ketoglutaryl-[acp] methyl ester + CO2 + Acyl-carrier protein (R10115, EC 2.3.1.179, 2.3.1.41). Catalysed by 3-oxoacyl-[acyl-carrier-protein] synthase I: BJD13_18635, BJD13_21035; 3-oxoacyl-[acyl-carrier-protein] synthase II: BJD13_11080.
3) 3-Ketoglutaryl-[acp] methyl ester => 3-Hydroxyglutaryl-[acp] methyl ester. 3-Ketoglutaryl-[acp] methyl ester + NADPH + H+ <=> 3-Hydroxyglutaryl-[acp] methyl ester + NADP+ (R10116, EC 1.1.1.100). Catalysed by 3-oxoacyl-[acyl-carrier protein] reductase: fabG (BJD13_11090), BJD13_15015, BJD13_16685, BJD13_18605.
4) 3-Hydroxyglutaryl-[acp] methyl ester => Enoylglutaryl-[acp] methyl ester. 3-Hydroxyglutaryl-[acp] methyl ester <=> Enoylglutaryl-[acp] methyl ester + H2O (R10117, EC 4.2.1.59). Catalysed by 3-hydroxyacyl-[acyl-carrier-protein] dehydratase: BJD13_09515.
5) Enoylglutaryl-[acp] methyl ester => Glutaryl-[acp] methyl ester. Reaction R10118. No gene is listed for this step.
6) Glutaryl-[acp] methyl ester => 3-Ketopimeloyl-[acp] methyl ester. Glutaryl-[acp] methyl ester + Malonyl-[acyl-carrier protein] <=> 3-Ketopimeloyl-[acp] methyl ester + CO2 + Acyl-carrier protein (R10119, EC 2.3.1.179, 2.3.1.41). Catalysed by 3-oxoacyl-[acyl-carrier-protein] synthase I: BJD13_18635, BJD13_21035; 3-oxoacyl-[acyl-carrier-protein] synthase II: BJD13_11080.
7) 3-Ketopimeloyl-[acp] methyl ester => 3-Hydroxypimeloyl-[acp] methyl ester. 3-Ketopimeloyl-[acp] methyl ester + NADPH + H+ <=> 3-Hydroxypimeloyl-[acp] methyl ester + NADP+ (R10120, EC 1.1.1.100). Catalysed by 3-oxoacyl-[acyl-carrier protein] reductase: fabG, BJD13_15015, BJD13_16685, BJD13_18605.
8) 3-Hydroxypimeloyl-[acp] methyl ester => Enoylpimeloyl-[acp] methyl ester. 3-Hydroxypimeloyl-[acp] methyl ester <=> Enoylpimeloyl-[acp] methyl ester + H2O (R10121, EC 4.2.1.59). Catalysed by 3-hydroxyacyl-[acyl-carrier-protein] dehydratase: BJD13_09515.
9) Enoylpimeloyl-[acp] methyl ester => Pimeloyl-[acyl-carrier protein] methyl ester. Reaction R10122. No gene is listed for this step.
10) Pimeloyl-[acyl-carrier protein] methyl ester => Pimeloyl-[acyl-carrier protein]. Pimeloyl-[acyl-carrier protein] methyl ester + H2O <=> Pimeloyl-[acyl-carrier protein] + Methanol (R09725, EC 3.1.1.85). Catalysed by pimeloyl-[acyl-carrier protein] methyl ester esterase: BJD13_15010.

[Reaction sequence 15 (genes listed for only part of it)]
1) Chorismate <=> 4-Hydroxybenzoate. 4-Hydroxybenzoate + Pyruvate <=> Chorismate (R01302, EC 4.1.3.40). Catalysed by chorismate lyase / 3-hydroxybenzoate synthase: BJD13_18540.
2) 4-Hydroxybenzoate + all-trans-Polyprenyl diphosphate => 4-Hydroxy-3-polyprenylbenzoate. all-trans-Polyprenyl diphosphate + 4-Hydroxybenzoate <=> 4-Hydroxy-3-polyprenylbenzoate + Diphosphate (R05000, EC 2.5.1.39). Catalysed by 4-hydroxybenzoate polyprenyltransferase: BJD13_14985.
3) 4-Hydroxy-3-polyprenylbenzoate => 2-Polyprenylphenol. Reaction R04985. No gene is listed for this step.
4) 2-Polyprenylphenol => 2-Polyprenyl-6-hydroxyphenol. Reaction R08768. No gene is listed for this step.
5) 2-Polyprenyl-6-hydroxyphenol => 2-Polyprenyl-6-methoxyphenol. 2-Polyprenyl-6-hydroxyphenol + S-Adenosyl-L-methionine <=> 2-Polyprenyl-6-methoxyphenol + S-Adenosyl-L-homocysteine (R08769, EC 2.1.1.222). Catalysed by 2-polyprenyl-6-hydroxyphenyl methylase / 3-demethylubiquinone-9 3-methyltransferase: BJD13_04535.
6) 2-Polyprenyl-6-methoxyphenol => 2-Methoxy-6-all-trans-polyprenyl-1,4-benzoquinol. 2-Polyprenyl-6-methoxyphenol + Oxygen <=> 2-Methoxy-6-all-trans-polyprenyl-1,4-benzoquinol + H2O (R12658, EC 1.14.13.-). Catalysed by 2-octaprenyl-6-methoxyphenol hydroxylase: BJD13_12435.
7) 2-Methoxy-6-all-trans-polyprenyl-1,4-benzoquinol => 5-Methoxy-2-methyl-3-(all-trans-polyprenyl)benzene-1,4-diol. S-Adenosyl-L-methionine + 2-Methoxy-6-all-trans-polyprenyl-1,4-benzoquinol <=> S-Adenosyl-L-homocysteine + 5-Methoxy-2-methyl-3-(all-trans-polyprenyl)benzene-1,4-diol (R09737, EC 2.1.1.201). Catalysed by demethylmenaquinone methyltransferase / 2-methoxy-6-polyprenyl-1,4-benzoquinol methylase: BJD13_13495.
8) 5-Methoxy-2-methyl-3-(all-trans-polyprenyl)benzene-1,4-diol => 3-Demethylubiquinol. 5-Methoxy-2-methyl-3-(all-trans-polyprenyl)benzene-1,4-diol + Reduced acceptor + Oxygen <=> 3-Demethylubiquinol + Acceptor + H2O (R12067, EC 1.14.99.60). Catalysed by 3-demethoxyubiquinol 3-hydroxylase: BJD13_12430; 3-demethoxyubiquinol 3-hydroxylase: BJD13_14445.
9) 3-Demethylubiquinol => Ubiquinol. S-Adenosyl-L-methionine + 3-Demethylubiquinol <=> S-Adenosyl-L-homocysteine + Ubiquinol (R12657, EC 2.1.1.64). Catalysed by 2-polyprenyl-6-hydroxyphenyl methylase / 3-demethylubiquinone-9 3-methyltransferase: BJD13_04535.

[Reaction sequence 16 (genes listed for only part of it)]
1) L-Tryptophan => L-Formylkynurenine. L-Tryptophan + Oxygen <=> L-Formylkynurenine (R00678, EC 1.13.11.11). Catalysed by tryptophan 2,3-dioxygenase: BJD13_10110, BJD13_14635.
2) L-Formylkynurenine => L-Kynurenine. Reaction R01959. No gene is listed for this step.
3) L-Kynurenine => 3-Hydroxy-L-kynurenine. L-Kynurenine + Oxygen + NADPH + H+ <=> 3-Hydroxy-L-kynurenine + NADP+ + H2O (R01960, EC 1.14.13.9). Catalysed by kynurenine 3-monooxygenase: BJD13_08595.
4) 3-Hydroxy-L-kynurenine => 3-Hydroxyanthranilate. 3-Hydroxy-L-kynurenine + H2O <=> 3-Hydroxyanthranilate + L-Alanine (R02668, EC 3.7.1.3). Catalysed by kynureninase: BJD13_08590.
5) 3-Hydroxyanthranilate => 2-Amino-3-carboxymuconate semialdehyde. 3-Hydroxyanthranilate + Oxygen <=> 2-Amino-3-carboxymuconate semialdehyde (R02665, EC 1.13.11.6). Catalysed by 3-hydroxyanthranilate 3,4-dioxygenase: BJD13_08580.
6) 2-Amino-3-carboxymuconate semialdehyde => Quinolinate. Quinolinate + H2O <=> 2-Amino-3-carboxymuconate semialdehyde (R04293). Non-enzymatic.
7) Quinolinate => Nicotinate D-ribonucleotide. Nicotinate D-ribonucleotide + Diphosphate + CO2 <=> Quinolinate + 5-Phospho-alpha-D-ribose 1-diphosphate (R03348, EC 2.4.2.19). Catalysed by nicotinate-nucleotide pyrophosphorylase (carboxylating): BJD13_03245.
8) Nicotinate D-ribonucleotide => Deamino-NAD+. ATP + Nicotinate D-ribonucleotide <=> Diphosphate + Deamino-NAD+ (R03005, EC 2.7.7.18). Catalysed by nicotinate-nucleotide adenylyltransferase: BJD13_02735.
9) Deamino-NAD+ => NAD+. ATP + Deamino-NAD+ + L-Glutamine + H2O <=> AMP + Diphosphate + NAD+ + L-Glutamate (R00257, EC 6.3.5.1). Catalysed by NAD+ synthase (glutamine-hydrolysing): BJD13_22775.

[Reaction sequence 17]
1) L-Glutamine => Carbamoyl phosphate. 2 ATP + L-Glutamine + HCO3- + H2O <=> 2 ADP + Orthophosphate + L-Glutamate + Carbamoyl phosphate (R00575, EC 6.3.5.5). Catalysed by carbamoyl-phosphate synthase large subunit: BJD13_07030; carbamoyl-phosphate synthase small subunit: BJD13_07040.
2) Carbamoyl phosphate => N-Carbamoyl-L-aspartate. Carbamoyl phosphate + L-Aspartate <=> Orthophosphate + N-Carbamoyl-L-aspartate (R01397, EC 2.1.3.2). Catalysed by aspartate carbamoyltransferase catalytic subunit: BJD13_02065.
3) N-Carbamoyl-L-aspartate => (S)-Dihydroorotate. (S)-Dihydroorotate + H2O <=> N-Carbamoyl-L-aspartate (R01993, EC 3.5.2.3). Catalysed by dihydroorotase: BJD13_04605.
4) (S)-Dihydroorotate => Orotate. (S)-Dihydroorotate + Quinone <=> Orotate + Hydroquinone (R01868, EC 1.3.5.2). Catalysed by dihydroorotate dehydrogenase: BJD13_07545.
5) Orotate + 5-Phospho-alpha-D-ribose 1-diphosphate => Orotidine 5'-phosphate. Orotidine 5'-phosphate + Diphosphate <=> Orotate + 5-Phospho-alpha-D-ribose 1-diphosphate (R01870, EC 2.4.2.10). Catalysed by orotate phosphoribosyltransferase: BJD13_19445.
6) Orotidine 5'-phosphate => UMP. Orotidine 5'-phosphate <=> UMP + CO2 (R00965, EC 4.1.1.23). Catalysed by orotidine-5'-phosphate decarboxylase: BJD13_17585.

[Reaction sequence 18 (genes listed for only part of it)]
1) Sulfur-carrier protein => Adenylyl-[sulfur-carrier protein]. Reaction R07459. No gene is listed for this step.
2) Adenylyl-[sulfur-carrier protein] => Thiocarboxy-[sulfur-carrier protein]. Reaction R07461. No gene is listed for this step.
3) New starting compound: L-Tyrosine => Iminoglycine. Reaction R10246. No gene is listed for this step.
4) 1-Deoxy-D-xylulose 5-phosphate + Iminoglycine + Thiocarboxy-[sulfur-carrier protein] => 2-[(2R,5Z)-2-Carboxy-4-methylthiazol-5(2H)-ylidene]ethyl phosphate. 1-Deoxy-D-xylulose 5-phosphate + Iminoglycine + Thiocarboxy-[sulfur-carrier protein] <=> 2-[(2R,5Z)-2-Carboxy-4-methylthiazol-5(2H)-ylidene]ethyl phosphate + Sulfur-carrier protein + 2 H2O (R10247, EC 2.8.1.10). Catalysed by thiazole synthase: BJD13_22620.
5) 2-[(2R,5Z)-2-Carboxy-4-methylthiazol-5(2H)-ylidene]ethyl phosphate => 2-(2-Carboxy-4-methylthiazol-5-yl)ethyl phosphate. Reaction R09977. No gene is listed for this step.
6) New starting compound: Aminoimidazole ribotide => 4-Amino-2-methyl-5-(phosphooxymethyl)pyrimidine. Aminoimidazole ribotide + S-Adenosyl-L-methionine <=> 4-Amino-2-methyl-5-(phosphooxymethyl)pyrimidine + 5'-Deoxyadenosine + L-Methionine + Formate + CO (R03472, EC 4.1.99.17). Catalysed by phosphomethylpyrimidine synthase: BJD13_21920.
7) 4-Amino-2-methyl-5-(phosphooxymethyl)pyrimidine => 4-Amino-5-hydroxymethyl-2-methylpyrimidine diphosphate. ATP + 4-Amino-2-methyl-5-(phosphooxymethyl)pyrimidine <=> ADP + 4-Amino-5-hydroxymethyl-2-methylpyrimidine diphosphate (R04509, EC 2.7.4.7). Catalysed by hydroxymethylpyrimidine/phosphomethylpyrimidine kinase: BJD13_07825.
8) 4-Amino-5-hydroxymethyl-2-methylpyrimidine diphosphate + 2-(2-Carboxy-4-methylthiazol-5-yl)ethyl phosphate => Thiamin monophosphate. 4-Amino-5-hydroxymethyl-2-methylpyrimidine diphosphate + 2-(2-Carboxy-4-methylthiazol-5-yl)ethyl phosphate <=> Thiamin monophosphate + Diphosphate + CO2 (R10712, EC 2.5.1.3). Catalysed by thiamine-phosphate pyrophosphorylase: BJD13_22075.
9) Thiamin monophosphate => Thiamin diphosphate. ATP + Thiamin monophosphate <=> ADP + Thiamin diphosphate (R00617, EC 2.7.4.16). Catalysed by thiamine-monophosphate kinase: BJD13_12975.

[Reaction sequence 19 (genes listed for only part of it)]
1) D-Erythrose 4-phosphate <=> 4-Phospho-D-erythronate. Reaction R01825. No gene is listed for this step.
2) 4-Phospho-D-erythronate <=> 2-Oxo-3-hydroxy-4-phosphobutanoate. Reaction R04210. No gene is listed for this step.
3) 2-Oxo-3-hydroxy-4-phosphobutanoate <=> O-Phospho-4-hydroxy-L-threonine. O-Phospho-4-hydroxy-L-threonine + 2-Oxoglutarate <=> 2-Oxo-3-hydroxy-4-phosphobutanoate + L-Glutamate (R05085, EC 2.6.1.52). Catalysed by phosphoserine aminotransferase: BJD13_08350.
4) O-Phospho-4-hydroxy-L-threonine => 2-Amino-3-oxo-4-phosphonooxybutyrate. O-Phospho-4-hydroxy-L-threonine + NAD+ <=> 2-Amino-3-oxo-4-phosphonooxybutyrate + NADH + H+ (R05681, EC 1.1.1.262). Catalysed by 4-hydroxythreonine-4-phosphate dehydrogenase: BJD13_12470.
5) 2-Amino-3-oxo-4-phosphonooxybutyrate => 3-Amino-2-oxopropyl phosphate. 2-Amino-3-oxo-4-phosphonooxybutyrate <=> 3-Amino-2-oxopropyl phosphate + CO2 (R07406, EC 1.1.1.262). Catalysed by 4-hydroxythreonine-4-phosphate dehydrogenase: BJD13_12470.
6) 3-Amino-2-oxopropyl phosphate => Pyridoxine phosphate. 3-Amino-2-oxopropyl phosphate + 1-Deoxy-D-xylulose 5-phosphate <=> Pyridoxine phosphate + Orthophosphate + 2 H2O (R05838, EC 2.6.99.2). Catalysed by pyridoxine 5-phosphate synthase: BJD13_16925.
7) Pyridoxine phosphate => Pyridoxal phosphate. Pyridoxine phosphate + Oxygen <=> Hydrogen peroxide + Pyridoxal phosphate (R00278, EC 1.4.3.5). Catalysed by pyridoxamine 5'-phosphate oxidase: BJD13_23800.

[Reaction sequence 20 (genes listed for only part of it)]
1) Tetrahydrofolate => 5,10-Methylenetetrahydrofolate. 5,10-Methylenetetrahydrofolate + Glycine + H2O <=> Tetrahydrofolate + L-Serine (R00945, EC 2.1.2.1). Catalysed by glycine hydroxymethyltransferase: glyA (BJD13_13020).
2) 5,10-Methylenetetrahydrofolate <=> 5,10-Methenyltetrahydrofolate. 5,10-Methylenetetrahydrofolate + NADP+ <=> 5,10-Methenyltetrahydrofolate + NADPH (R01220, EC 1.5.1.5). Catalysed by methylenetetrahydrofolate dehydrogenase (NADP+) / methenyltetrahydrofolate cyclohydrolase: BJD13_04960.
3) 5,10-Methenyltetrahydrofolate <=> 10-Formyltetrahydrofolate. 5,10-Methenyltetrahydrofolate + H2O <=> 10-Formyltetrahydrofolate + H+ (R01655, EC 3.5.4.9). Catalysed by methylenetetrahydrofolate dehydrogenase (NADP+) / methenyltetrahydrofolate cyclohydrolase: BJD13_04960.
4) 10-Formyltetrahydrofolate => Tetrahydrofolate. Reaction R00943. No gene is listed for this step.

[Further reactions]
- 1,4-Dihydroxy-2-naphthoyl-CoA => 1,4-Dihydroxy-2-naphthoate. 1,4-Dihydroxy-2-naphthoyl-CoA + H2O <=> 1,4-Dihydroxy-2-naphthoate + CoA (R07262, EC 3.1.2.28). Catalysed by 1,4-dihydroxy-2-naphthoyl-CoA hydrolase: BJD13_16085.
- Hydrogenobyrinate a,c diamide => Cob(II)yrinate a,c diamide. Hydrogenobyrinate a,c diamide + Cobalt ion + ATP + H2O <=> Cob(II)yrinate a,c diamide + Orthophosphate + ADP + H+ (R05227, EC 6.6.1.2). Catalysed by cobaltochelatase CobS: BJD13_00445.
- Demethylmenaquinol => Menaquinol. Demethylmenaquinol + S-Adenosyl-L-methionine <=> Menaquinol + S-Adenosyl-L-homocysteine (R09736, EC 2.1.1.163). Catalysed by demethylmenaquinone methyltransferase / 2-methoxy-6-polyprenyl-1,4-benzoquinol methylase: BJD13_13495.
- Coproporphyrin III => Fe-coproporphyrin III. Fe-coproporphyrin III + 2 H+ <=> Coproporphyrin III + Fe2+ (R11329, EC 4.99.1.9). Catalysed by protoporphyrin/coproporphyrin ferrochelatase: BJD13_17850.
- D-Glucose 1-phosphate => UDP-glucose. UTP + D-Glucose 1-phosphate <=> Diphosphate + UDP-glucose (R00289, EC 2.7.7.9). Catalysed by UTP--glucose-1-phosphate uridylyltransferase: BJD13_04945.
- UDP-glucose => UDP-glucuronate. UDP-glucose + H2O + 2 NAD+ <=> UDP-glucuronate + 2 NADH + 2 H+ (R00286, EC 1.1.1.22). Catalysed by UDPglucose 6-dehydrogenase: BJD13_08870, BJD13_21215.
- L-Gulonate => L-Gulono-1,4-lactone. L-Gulono-1,4-lactone + H2O <=> L-Gulonate (R02933, EC 3.1.1.17). Catalysed by gluconolactonase: BJD13_14140, BJD13_17710.
- Thiamin monophosphate => Thiamine. Thiamin monophosphate + H2O <=> Thiamine + Orthophosphate (R02135, EC 3.1.3.1). Catalysed by alkaline phosphatase: BJD13_02830.
- 3-Aminopropanal => beta-Alanine. 3-Aminopropanal + NAD+ + H2O <=> beta-Alanine + NADH + H+ (R00904, EC 1.2.1.3). Catalysed by aldehyde dehydrogenase (NAD+): BJD13_12385, BJD13_17750.
- 8-Amino-7-(carboxyamino)nonanoate => Dethiobiotin. 8-Amino-7-(carboxyamino)nonanoate + ATP <=> Dethiobiotin + ADP + Orthophosphate (R12934, EC 6.3.3.3). Catalysed by dethiobiotin synthetase: BJD13_21070.
- Phylloquinone => Phylloquinol. Phylloquinone + NADH + H+ <=> Phylloquinol + NAD+ (R03816, EC 1.6.5.2). Catalysed by NAD(P)H dehydrogenase (quinone): BJD13_16670; NAD(P)H dehydrogenase (quinone): BJD13_12115, BJD13_20610; NAD(P)H dehydrogenase (quinone): BJD13_15325.
- Heme => Heme O. Heme + H2O + trans,trans-Farnesyl diphosphate <=> Heme O + Diphosphate (R07411, EC 2.5.1.141). Catalysed by heme o synthase: BJD13_19555.
- Heme O => Heme A. Heme O + H2O + 2 Acceptor <=> Heme A + 2 Reduced acceptor (R07412, EC 1.17.99.9). Catalysed by heme a synthase: BJD13_19550.
- GTP => 7,8-Dihydroneopterin 3'-triphosphate. GTP + H2O <=> 7,8-Dihydroneopterin 3'-triphosphate + Formate (R00424, EC 3.5.4.16). Catalysed by GTP cyclohydrolase IA: BJD13_17445; GTP cyclohydrolase IB: BJD13_07675.
- 7,8-Dihydroneopterin 3'-triphosphate => 6-Pyruvoyltetrahydropterin. 7,8-Dihydroneopterin 3'-triphosphate <=> 6-Pyruvoyltetrahydropterin + Triphosphate (R04286, EC 4.2.3.12). Catalysed by 6-pyruvoyltetrahydropterin/6-carboxytetrahydropterin synthase: BJD13_21080.
- 4-Methyl-5-(2-phosphooxyethyl)thiazole + 4-Amino-5-hydroxymethyl-2-methylpyrimidine diphosphate => Thiamin monophosphate. 4-Amino-5-hydroxymethyl-2-methylpyrimidine diphosphate + 4-Methyl-5-(2-phosphooxyethyl)thiazole <=> Diphosphate + Thiamin monophosphate (R03223, EC 2.5.1.3). Catalysed by thiamine-phosphate pyrophosphorylase: BJD13_22075.
- Menaquinone => Menaquinol. Menaquinone + H+ + NADH <=> Menaquinol + NAD+ (R02964, EC 1.6.5.2). Catalysed by NAD(P)H dehydrogenase (quinone): BJD13_16670; NAD(P)H dehydrogenase (quinone): BJD13_12115, BJD13_20610; NAD(P)H dehydrogenase (quinone): BJD13_15325.
- NAD+ => NADP+. ATP + NAD+ <=> ADP + NADP+ (R00104, EC 2.7.1.23). Catalysed by NAD+ kinase: BJD13_08630.
- Dihydrofolate <=> Folate. Dihydrofolate + NAD+ <=> Folate + NADH + H+ (R02235, EC 1.5.1.3). Catalysed by dihydrofolate reductase: BJD13_12490.
- Folate => Tetrahydrofolate. Tetrahydrofolate + 2 NAD+ <=> Folate + 2 NADH + 2 H+ (R00937, EC 1.5.1.3). Catalysed by dihydrofolate reductase: BJD13_12490.
- Tetrahydrofolate <=> THF-L-glutamate. ATP + Tetrahydrofolate + L-Glutamate <=> ADP + Orthophosphate + THF-L-glutamate (R00942, EC 6.3.2.17). Catalysed by dihydrofolate synthase / folylpolyglutamate synthase: BJD13_11625.
- Folate => Tetrahydrofolate. Tetrahydrofolate + 2 NADP+ <=> Folate + 2 NADPH + 2 H+ (R00940, EC 1.5.1.3). Catalysed by dihydrofolate reductase: BJD13_12490.
- Dihydrofolate <=> Folate. Dihydrofolate + NADP+ <=> Folate + NADPH + H+ (R02236, EC 1.5.1.3). Catalysed by dihydrofolate reductase: BJD13_12490.
- UDP-glucuronate <=> UDP-D-galacturonate (R01385, EC 5.1.3.6). Catalysed by UDP-glucuronate 4-epimerase: BJD13_19420.
- 4-Amino-5-hydroxymethyl-2-methylpyrimidine => 4-Amino-2-methyl-5-(phosphooxymethyl)pyrimidine. ATP + 4-Amino-5-hydroxymethyl-2-methylpyrimidine <=> ADP + 4-Amino-2-methyl-5-(phosphooxymethyl)pyrimidine (R03471, EC 2.7.1.49). Catalysed by hydroxymethylpyrimidine/phosphomethylpyrimidine kinase: BJD13_07825.
- Enzyme N6-(dihydrolipoyl)lysine <=> Enzyme N6-(lipoyl)lysine. Enzyme N6-(dihydrolipoyl)lysine + NAD+ <=> Enzyme N6-(lipoyl)lysine + NADH + H+ (R07618, EC 1.8.1.4). Catalysed by dihydrolipoyl dehydrogenase: BJD13_08965, BJD13_20865.
- Pyridoxal <=> Pyridoxal phosphate. ATP + Pyridoxal <=> ADP + Pyridoxal phosphate (R00174, EC 2.7.1.35). Catalysed by pyridoxine kinase: BJD13_09015.
- L-Methionine => S-Adenosyl-L-methionine. Orthophosphate + Diphosphate + S-Adenosyl-L-methionine <=> ATP + L-Methionine + H2O (R00177, EC 2.5.1.6). Catalysed by S-adenosylmethionine synthetase: BJD13_12645.
- Nicotinate => Nicotinate D-ribonucleotide. Nicotinate D-ribonucleotide + Diphosphate + ADP + Orthophosphate <=> Nicotinate + 5-Phospho-alpha-D-ribose 1-diphosphate + ATP + H2O + H+ (R01724, EC 6.3.4.21). Catalysed by nicotinate phosphoribosyltransferase: BJD13_21535.
- Cob(I)alamin => Cobamide coenzyme. ATP + Cob(I)alamin <=> Triphosphate + Cobamide coenzyme (R01492, EC 2.5.1.17). Catalysed by cob(I)alamin adenosyltransferase: BJD13_12450; cob(I)alamin adenosyltransferase: BJD13_22900.
- Biopterin => Tetrahydrobiopterin. Tetrahydrobiopterin + 2 NADP+ <=> Biopterin + 2 NADPH + 2 H+ (R01812, EC 1.5.1.33). Catalysed by pteridine reductase: BJD13_13260.
- Pyridoxine <=> Pyridoxine phosphate. ATP + Pyridoxine <=> ADP + Pyridoxine phosphate (R01909, EC 2.7.1.35). Catalysed by pyridoxine kinase: BJD13_09015.
- 3-(4-Hydroxyphenyl)pyruvate => Homogentisate. 3-(4-Hydroxyphenyl)pyruvate + Oxygen <=> Homogentisate + CO2 (R02521, EC 1.13.11.27). Catalysed by 4-hydroxyphenylpyruvate dioxygenase: BJD13_14615.
- Biopterin => 7,8-Dihydrobiopterin. 7,8-Dihydrobiopterin + NADP+ <=> Biopterin + NADPH + H+ (R12644, EC 1.5.1.33). Catalysed by pteridine reductase: BJD13_13260.
- 7,8-Dihydrobiopterin => Tetrahydrobiopterin. Tetrahydrobiopterin + NADP+ <=> 7,8-Dihydrobiopterin + NADPH + H+ (R11765, EC 1.5.1.3, 1.5.1.33). Catalysed by dihydrofolate reductase: BJD13_12490; pteridine reductase: BJD13_13260.
- THF-polyglutamate <=> THF-polyglutamate. ATP + THF-polyglutamate(n) + L-Glutamate <=> ADP + Orthophosphate + THF-polyglutamate(n+1) (R04241, EC 6.3.2.17). Catalysed by dihydrofolate synthase / folylpolyglutamate synthase: BJD13_11625.

Name of this pathway: Biosynthesis of cofactors - Xanthomonas perforans
KEGG pathway xpe01240

[Modules complete in this genome]
- Tetrahydrofolate biosynthesis, GTP => THF (M00126)
- Adenine ribonucleotide biosynthesis, IMP => ADP,ATP (M00049)
- Pyrimidine ribonucleotide biosynthesis, UMP => UDP/UTP,CDP/CTP (M00052)
- Glutathione biosynthesis, glutamate => glutathione (M00118)
- Pantothenate biosynthesis, valine/L-aspartate => pantothenate (M00119)
- Coenzyme A biosynthesis, pantothenate => CoA (M00120)
- Heme biosynthesis, plants and bacteria, glutamate => heme (M00121)
- Cobalamin biosynthesis, cobyrinate a,c-diamide => cobalamin (M00122)
- Biotin biosynthesis, pimeloyl-ACP/CoA => biotin (M00123)
- Siroheme biosynthesis, glutamyl-tRNA => siroheme (M00846)
- Lipoic acid biosynthesis, plants and bacteria, octanoyl-ACP => dihydrolipoyl-E2/H (M00881)
- Molybdenum cofactor biosynthesis, GTP => molybdenum cofactor (M00880)
